Staphylococcus aureus subsp. aureus MRSA252 SEED model (ModelSEED/ProjectNotebooks): Reactions with no subsystem (part 4 of 5)
Organism: Staphylococcus aureus subsp. aureus MRSA252
580 reactions and 357 genes.

- 24 UDP-glucose + Myristoyllipoteichoic acid (n=24), linked, unsubstituted <=> 24 UDP + Myristoyllipoteichoic acid (n=24), linked, glucose substituted in the cytosol. myristoyl-lipoteichoic acid synthesis (n=24), linked, glucose substituted (EC 2.4.1.52), encoded by peg.541.
- H2O + 1,4-Dihydroxy-2-naphthoyl-CoA => CoA + H+ + 1-4-Dihydroxy-2-naphthoate in the cytosol. rxn05023 (EC 3.1.2.-), encoded by UNIVERSAL.
- H+ + 1-4-Dihydroxy-2-naphthoate + Farnesylfarnesylgeraniol => CO2 + PPi + 2-Demethylmenaquinol 8 in the cytosol. 1,4-dihydroxy-2-naphthoate octaprenyltransferase (EC 2.5.1.74), encoded by peg.949.
- Fumarate + 2-Demethylmenaquinol 8 <=> Succinate + 2-Demethylmenaquinone 8 in the cytosol. fumarate reductase (EC 1.3.99.1), encoded by peg.1053.
- Fumarate + Menaquinol 8 <=> Succinate + Menaquinone 8 in the cytosol. fumarate reductase (EC 1.3.99.1), encoded by peg.1053 and peg.1054.
- Succinate + Ubiquinone-8 <=> Fumarate + Ubiquinol-8 in the cytosol. succinate dehydrogenase (irreversible) (EC 1.3.99.1), encoded by peg.1053 and peg.1054.
- NADH + H+ + Menaquinone 8 => NAD + Menaquinol 8 in the cytosol. NADH dehydrogenase (menaquinone-8 & 0 protons) (EC 1.6.5.3), encoded by peg.844.
- NADH + H+ + 2-Demethylmenaquinone 8 => NAD + 2-Demethylmenaquinol 8 in the cytosol. NADH dehydrogenase (demethylmenaquinone-8 & 0 protons) (EC 1.6.5.3), encoded by peg.844.
- S-Adenosyl-L-methionine + 2-Demethylmenaquinone 8 => S-Adenosyl-homocysteine + H+ + Menaquinone 8 in the cytosol. S-adenosylmethione:2-demethylmenaquinone methyltransferase, encoded by (peg.1400) or (peg.251).
- S-Adenosyl-homocysteine + H+ + 5-Methyltetrahydropteroyltri-L-glutamate <=> S-Adenosyl-L-methionine + Tetrahydropteroyltri-L-glutamate in the cytosol. Methyltransferase (EC 2.1.1.-), encoded by peg.333.
- H2O + 5-Hydroxyisourate => CO2 + (S)(+)-Allantoin_C4H6N4O3 in the cytosol. rxn04133, spontaneous (no gene).
- ATP + CoA + H+ + fa1 => PPi + AMP + fa1coa in the cytosol. FACOAL140(ISO) (EC 6.2.1.3), encoded by (peg.214) or (peg.551).
- ATP + trdrd => H2O + dATP + trdox in the cytosol. Ribonucleotide reductase: ATP (EC 1.17.4.2), encoded by peg.2554.
- H2O [cytosol] + ATP [cytosol] + Co2+ [extracellular] => ADP [cytosol] + Phosphate [cytosol] + H+ [cytosol] + Co2+ [cytosol]. Cobalt-ABC transport, encoded by peg.2175.
- Cl- [extracellular] <=> Cl- [cytosol]. chlorideion transport out via diffusion, encoded by UNIVERSAL.
- H2O + 1,3-Bisphospho-D-glycerate => Phosphate + 2 H+ + 3-Phosphoglycerate in the cytosol. 3-Phospho-D-glyceroyl phosphate phosphohydrolase (EC 3.6.1.7), encoded by peg.1336.
- H2O [cytosol] + ATP [cytosol] + BIOT [extracellular] => ADP [cytosol] + Phosphate [cytosol] + H+ [cytosol] + BIOT [cytosol]. Biotin ABC transporter, encoded by peg.2238.
- NADH + H+ + Ubiquinone-8 => NAD + Ubiquinol-8 in the cytosol. NADH dehydrogenase (ubiquinone-8 ) (EC 1.6.5.3), encoded by peg.844.
- L-Alanine [extracellular] + Na+ [extracellular] <=> L-Alanine [cytosol] + Na+ [cytosol]. Sodium-alaninie symporter, encoded by peg.917.
- ATP + L-Alanine + UDP-MurNAc => ADP + Phosphate + H+ + UDP-N-acetylmuramoyl-L-alanine in the cytosol. UDP-N-acetylmuramate:L-alanine ligase (ADP-forming) (EC 6.3.2.8), encoded by peg.1721.
- ATP + D-Glutamate + UDP-N-acetylmuramoyl-L-alanine => ADP + Phosphate + H+ + UDP-N-acetylmuramoyl-L-alanyl-D-glutamate in the cytosol. UDP-N-acetylmuramoyl-L-alanine:D-glutamate ligase(ADP-forming) (EC 6.3.2.9), encoded by peg.1088.
- H2O [cytosol] + ATP [cytosol] + gly-glu-L [extracellular] => ADP [cytosol] + Phosphate [cytosol] + H+ [cytosol] + gly-glu-L [cytosol]. Dipeptide transport via ABC system (gly-glu), encoded by peg.188.
- Mn2+ [extracellular] + H+ [extracellular] => Mn2+ [cytosol] + H+ [cytosol]. manganese transport in via proton symport (EC 2.A.55.-.-), encoded by peg.1010.
- Dehydrosqualene => 6 H+ + 4,4'-Diaponeurosporene in the cytosol. rxn07468 (EC 1.14.99.-), encoded by peg.2503.
- H2O + 3 H+ + Allophanate => 2 CO2 + 2 NH3 in the cytosol. Urea-1-carboxylate amidohydrolase (EC 3.5.1.54), encoded by peg.1595 and peg.1596 and peg.1595.
- H2O [cytosol] + ATP [cytosol] + Mn2+ [extracellular] => ADP [cytosol] + Phosphate [cytosol] + Mn2+ [cytosol] + H+ [cytosol]. Manganese-ABC transport (EC 3.6.3.35, 3.A.1.15.-, 7.2.2.c), encoded by peg.606 and peg.607 and peg.608 and peg.606 and peg.607 and peg.606.
- H2O [cytosol] + ATP [cytosol] + Molybdate [extracellular] => ADP [cytosol] + Phosphate [cytosol] + H+ [cytosol] + Molybdate [cytosol]. molybdate transport via ABC system (EC 3.6.3.29, 3.A.1.8.-), encoded by peg.2234 and peg.2235 and peg.2234.
- 0.0005013 Phosphatidylglycerol ditetradecanoyl + 0.0004623 Phosphatidylglycerol dihexadecanoyl + 0.000429 Phosphatidylglycerol dioctadecanoyl <=> Unbranched phosphatidylglycerol in the cytosol. Unbranched phosphatidylglycerol synthesis, encoded by UNIVERSAL.
- NAD + (S)-3-Hydroxyhexadecanoyl-CoA <=> NADH + H+ + 3-Oxopalmitoyl-CoA in the cytosol. (S)-3-Hydroxyhexadecanoyl-CoA:NAD+ oxidoreductase (EC 1.1.1.35), encoded by (peg.2304) or (peg.212).
- L-Proline [extracellular] <=> L-Proline [cytosol]. EX_pro_L_e, encoded by peg.549.
- H+ [extracellular] + D-Serine [extracellular] <=> H+ [cytosol] + D-Serine [cytosol]. D-serine transport in/out via proton symport (EC 2.A.3.1.-), encoded by peg.2396.
- Cu2+ [cytosol] + H+ [extracellular] <=> Cu2+ [extracellular] + H+ [cytosol]. copper transport out via proton antiport, encoded by UNIVERSAL.
- H2O [cytosol] + ATP [cytosol] + Zn2+ [extracellular] => ADP [cytosol] + Phosphate [cytosol] + Zn2+ [cytosol] + H+ [cytosol]. Zinc-ABC transport (EC 3.A.1.15.-, 7.2.2.s), encoded by peg.1546 and peg.2710 and peg.1546.
- ATP + Nicotinamide ribonucleotide <=> NAD + PPi in the cytosol. ATP:nicotinamide-nucleotide adenylyltransferase (EC 2.7.7.1), encoded by peg.1583.
- H2O + 5-Hydroxyisourate => CO2 + (R)-Allantoin in the cytosol. rxn04132, spontaneous (no gene).
- H2O [cytosol] + ATP [cytosol] + 2 Ca2+ [cytosol] <=> ADP [cytosol] + Phosphate [cytosol] + 2 Ca2+ [extracellular] + H+ [extracellular]. Ca ATPase, encoded by UNIVERSAL.
- NAD + (S)-Hydroxyoctanoyl-CoA <=> NADH + H+ + 3-Oxooctanoyl-CoA in the cytosol. (S)-Hydroxyoctanoyl-CoA:NAD+ oxidoreductase (EC 1.1.1.35), encoded by (peg.2304) or (peg.212).
- H2O + 4-Nitrophenyl phosphate => Phosphate + H+ + PNP in the cytosol. 4-Nitrophenyl phosphate phosphohydrolase (EC 3.1.3.1), encoded by peg.2692.
- ATP + CoA + H+ + fa4 => PPi + AMP + fa4coa in the cytosol. FACOAL150(anteiso) (EC 6.2.1.3), encoded by (peg.214) or (peg.551).
- NAD + (3S)-3-Hydroxyadipyl-CoA <=> NADH + H+ + 3-Oxoadipyl-CoA in the cytosol. (S)-3-hydroxyacyl-CoA:NAD+ oxidoreductase (EC 1.1.1.35), encoded by (peg.2304) or (peg.212).
- H2O + NADP + 4-Aminobutanal <=> NADPH + 2 H+ + GABA in the cytosol. 4-Aminobutyraldehyde:NAD+ oxidoreductase (EC 1.2.1.3), encoded by (peg.1903) or (peg.2087).
- H2O + NAD + 4-Aminobutanal <=> NADH + 2 H+ + GABA in the cytosol. 4-aminobutanal:NAD+ 1-oxidoreductase (EC 1.2.1.3), encoded by (peg.1903) or (peg.2087).
- NAD + (S)-3-Hydroxydodecanoyl-CoA <=> NADH + H+ + 3-Oxododecanoyl-CoA in the cytosol. (S)-3-Hydroxydodecanoyl-CoA:NAD+ oxidoreductase (EC 1.1.1.35), encoded by (peg.2304) or (peg.212).
- H2O [cytosol] + ATP [cytosol] + Cys-Gly [extracellular] => ADP [cytosol] + Phosphate [cytosol] + H+ [cytosol] + Cys-Gly [cytosol]. Dipeptide transport via ABC system (cgly) (EC 3.6.3.23, 3.A.1.5.-), encoded by peg.188.
- 2 H+ + Carbamate <=> CO2 + NH3 in the cytosol. carbamate hydro-lyase (EC 4.2.1.104), spontaneous (no gene).
- UDP-glucose + 1,2-Diacyl-sn-glycerol dihexadecanoyl <=> UDP + Monoglucosyl-1,2 dipalmitoylglycerol in the cytosol. palmitoyl-UDP-glucosyltransferase (monoglucosyl), encoded by peg.923.
- UDP-glucose + Monoglucosyl-1,2 dipalmitoylglycerol <=> UDP + Diglucosyl-1,2 dipalmitoylglycerol in the cytosol. palmitoyl-UDP-glucosyltransferase (diglucosyl), encoded by peg.923.
- Arsenate [cytosol] => Arsenate [extracellular]. Arsenate transporter, encoded by (peg.650) or (peg.1759).
- 24 UDP-N-acetylglucosamine + Palmitoyllipoteichoic acid (n=24), linked, unsubstituted <=> 24 UDP + Palmitoyllipoteichoic acid (n=24), linked, N-acetyl-D-glucosamine in the cytosol. palmitoyl-lipoteichoic acid synthesis (n=24), linked, N-acetylglucosamine substituted (EC 2.7.8.-), encoded by peg.747.
- 24 UDP-N-acetylglucosamine + Myristoyllipoteichoic acid (n=24), linked, unsubstituted <=> 24 UDP + Myristoyllipoteichoic acid (n=24), linked, N-acetyl-D-glucosamine in the cytosol. myristoyl-lipoteichoic acid synthesis (n=24), linked, N-acetylglucosamine substituted (EC 2.7.8.-), encoded by peg.747.
- ATP + CoA + H+ + fa3 => PPi + AMP + fa3coa in the cytosol. FACOAL150(ISO) (EC 6.2.1.3), encoded by (peg.214) or (peg.551).
- H2O [cytosol] + ATP [cytosol] + Choline sulfate [extracellular] => ADP [cytosol] + Phosphate [cytosol] + H+ [cytosol] + Choline sulfate [cytosol]. Choline ABC transport, encoded by peg.2403 and peg.2404 and peg.2405 and peg.2406 and peg.2403 and peg.2404 and peg.2405 and peg.2403 and peg.2403 and peg.2404.
- 0.0005249 phosphatidylethanolamine ditetradecanoyl + 0.0004824 phosphatidylethanolamine dihexadecanoyl + 0.0004462 phosphatidylethanolamine dioctadecanoyl <=> Unbranched phosphatidylethanolamine in the cytosol. Unbranched phosphatidylethanolamine synthesis, encoded by UNIVERSAL.
- 2-Hydroxymuconate <=> 4-Oxalocrotonate in the cytosol. 4-oxalocrotonate tautomerase (EC 5.3.2.-), encoded by peg.1299.
- Isopentenyldiphosphate + Farnesyldiphosphate => PPi + Geranylgeranyl diphosphate in the cytosol. trans,trans-Farnesyl-diphosphate:isopentenyl-diphosphate (EC 2.5.1.29), encoded by peg.1399.
- Isopentenyldiphosphate + Geranylgeranyl diphosphate => PPi + pendp in the cytosol. GGTT (EC 2.5.1.81), encoded by peg.1399.
- Isopentenyldiphosphate + pendp => PPi + all-trans-Hexaprenyl diphosphate in the cytosol. PPTT (EC 2.5.1.33), encoded by peg.1399.
- Isopentenyldiphosphate + all-trans-Hexaprenyl diphosphate => PPi + all-trans-Heptaprenyl diphosphate in the cytosol. trans-hexaprenyltranstransferase (EC 2.5.1.30), encoded by peg.1399.
- H2O + ATP => ADP + Phosphate + H+ in the cytosol. ATP phosphohydrolase (protein-secreting) (EC 3.6.1.3), spontaneous (no gene).
- L-Glutamate5-semialdehyde => H2O + H+ + 1-Pyrroline-5-carboxylate in the cytosol. L-glutamate 5-semialdehyde dehydratase (spontaneous), spontaneous (no gene).
- K+ [extracellular] <=> K+ [cytosol]. Potassium uptake (EC 1.A.1.-.-), encoded by peg.338.
- CTP + trdrd => H2O + dCTP + trdox in the cytosol. Ribonucleotide reductase: CTP (EC 1.17.4.2), encoded by peg.2554.
- 2-Aminoadipate 6-semialdehyde => H2O + H+ + delta1-Piperideine-6-L-carboxylate in the cytosol. 2-Aminoadipate 6-semialdehyde (EC 1.4.1.18), encoded by UNIVERSAL.
- H2O [cytosol] + ATP [cytosol] + ala-L-glu-L [extracellular] => ADP [cytosol] + Phosphate [cytosol] + H+ [cytosol] + ala-L-glu-L [cytosol]. Dipeptide transport via ABC system (ala-glu) (EC 3.A.1.5.-), encoded by peg.188.
- H2O [cytosol] + ATP [cytosol] + Gly-Gln [extracellular] => ADP [cytosol] + Phosphate [cytosol] + H+ [cytosol] + Gly-Gln [cytosol]. Dipeptide transport via ABC system (gly-gln) (EC 3.6.3.23, 3.A.1.5.-), encoded by peg.188.
- L-2-Amino-6-oxopimelate => H2O + H+ + tetrahydrodipicolinate in the cytosol. rxn03012 (EC 3.5.99.-), spontaneous (no gene).
- H2O [cytosol] + ATP [cytosol] + L-Methionine [extracellular] => ADP [cytosol] + Phosphate [cytosol] + L-Methionine [cytosol] + H+ [cytosol]. L-Methionine ABC transport (EC 3.6.3.22), encoded by (peg.812 and peg.813 and peg.814 and peg.433 and peg.812 and peg.813) or (peg.433 and peg.434 and peg.435 and peg.433 and peg.812 and peg.813) or (peg.812 and peg.813 and peg.814 and peg.2412 and peg.812 and peg.813) or (peg.433 and peg.434 and peg.435 and peg.2412 and peg.812 and peg.813) or (peg.812 and peg.813 and peg.814 and peg.812 and peg.812 and peg.813) or (peg.433 and peg.434 and peg.435 and peg.812 and peg.812 and peg.813) or (peg.812 and peg.813 and peg.814 and peg.433 and peg.433 and peg.434) or (peg.433 and peg.434 and peg.435 and peg.433 and peg.433 and peg.434) or (peg.812 and peg.813 and peg.814 and peg.2412 and peg.433 and peg.434) or (peg.433 and peg.434 and peg.435 and peg.2412 and peg.433 and peg.434) or (peg.812 and peg.813 and peg.814 and peg.812 and peg.433 and peg.434) or (peg.433 and peg.434 and peg.435 and peg.812 and peg.433 and peg.434).
- H2O [cytosol] => H2O [extracellular]. H2Ot5, spontaneous (no gene).
- H+ [extracellular] + L-Isoleucine [extracellular] <=> H+ [cytosol] + L-Isoleucine [cytosol]. Branched chain amino acid:H+ symporter (Isoleucine), encoded by (peg.285) or (peg.175) or (peg.1339).
- UDP-glucose + 1,2-Diisotetradecanoyl-sn-glycerol <=> UDP + Monoglucosyl-1,2 diisotetradecanoylglycerol in the cytosol. isotetradecanoyl-UDP-glucosyltransferase (monoglucosyl), encoded by peg.923.
- UDP-glucose + Monoglucosyl-1,2 diisotetradecanoylglycerol <=> UDP + Diglucosyl-1,2 diisotetradecanoylglycerol in the cytosol. isotetradecanoyl-UDP-glucosyltransferase (diglucosyl), encoded by peg.923.
- 24 UDP-N-acetylglucosamine + Isotetradecanoyllipoteichoic acid (n=24), linked, unsubstituted <=> 24 UDP + Isotetradecanoyllipoteichoic acid (n=24), linked, N-acetyl-D-glucosamine in the cytosol. isotetradecanoyl-lipoteichoic acid synthesis (n=24), linked, N-acetylglucosamine substituted (EC 2.7.8.-), encoded by peg.747.
- H2O [cytosol] + ATP [cytosol] + gly-asn-L [extracellular] => ADP [cytosol] + Phosphate [cytosol] + H+ [cytosol] + gly-asn-L [cytosol]. Dipeptide transport via ABC system (gly-asn) (EC 3.A.1.5.-), encoded by peg.188.
- 0.5 O2 + Phosphate + 2 H+ + 2-Oxobutyrate => H2O + CO2 + Propionyl phosphate in the cytosol. rxn00734, encoded by UNIVERSAL.
- NAD + (S)-Hydroxydecanoyl-CoA <=> NADH + H+ + 3-Oxodecanoyl-CoA in the cytosol. (S)-Hydroxydecanoyl-CoA:NAD+ oxidoreductase (EC 1.1.1.35), encoded by (peg.2304) or (peg.212).
- ATP + CoA + H+ + fa12 => PPi + AMP + fa12coa in the cytosol. FACOAL170(anteiso) (EC 6.2.1.3), encoded by (peg.214) or (peg.551).
- H2O [cytosol] + ATP [cytosol] + Cd2+ [cytosol] => ADP [cytosol] + Phosphate [cytosol] + H+ [cytosol] + Cd2+ [extracellular]. cadmium transport out via ABC system (EC 3.6.3.3, 3.6.3.46, 3.A.3.-.-), encoded by peg.669.
- H2O [cytosol] + ATP [cytosol] + Amylotriose [extracellular] => ADP [cytosol] + Phosphate [cytosol] + H+ [cytosol] + Amylotriose [cytosol]. Maltotriose transport via ABC system (EC 3.6.3.18), encoded by peg.193 and peg.194 and peg.195 and peg.193 and peg.194 and peg.193 and peg.193 and peg.194 and peg.195 and peg.196.
- H2O + GTP => Formate + H+ + 7,8-Dihydroneopterin 3'-triphosphate in the cytosol. GTP 7,8-8,9-dihydrolase (EC 3.5.4.16), encoded by peg.542.
- NAD + Formate => NADH + CO2 in the cytosol. Formate:NAD+ oxidoreductase (EC 1.2.1.2), encoded by peg.2236.
- 3 H2O + 7,8-Dihydroneopterin 3'-triphosphate => 3 Phosphate + 3 H+ + Dihydroneopterin in the cytosol. 2-Amino-4-hydroxy-6-(erythro-1,2,3-trihydroxypropyl) (EC 3.1.3.1), encoded by peg.2692.
- UDP-N-acetylglucosamine + Phosphoenolpyruvate <=> Phosphate + H+ + UDP-N-acetylglucosamine enolpyruvate in the cytosol. Phosphoenolpyruvate:UDP-N-acetyl-D-glucosamine (EC 2.5.1.7), encoded by (peg.2089) or (peg.2065).
- NADPH + H+ + UDP-N-acetylglucosamine enolpyruvate => NADP + UDP-MurNAc in the cytosol. UDP-N-acetylmuramate:NADP+ oxidoreductase (EC 1.1.1.158), encoded by peg.738.
- Formaldehyde + D-Ribulose5-phosphate <=> D-arabino-6-Phospho-hex-3-ulose in the cytosol. D-arabino-3-Hexulose 6-phosphate formaldehyde-lyase (EC 4.1.2.-), encoded by peg.546.
- D-arabino-6-Phospho-hex-3-ulose <=> D-fructose-6-phosphate in the cytosol. rxn03644 (EC 5.-.-.-), encoded by peg.547.
- 24 UDP-glucose + Anteisopentadecanoyllipoteichoic acid (n=24), linked, unsubstituted <=> 24 UDP + Anteisopentadecanoyllipoteichoic acid (n=24), linked, glucose substituted in the cytosol. anteisopentadecanoyl-lipoteichoic acid synthesis (n=24), linked, glucose substituted (EC 2.4.1.52), encoded by peg.541.
- Phosphate + H+ + Nebularine <=> Purine + Ribose 1-phosphate in the cytosol. Purine nucleoside:orthophosphate ribosyltransferase (EC 2.4.2.1), encoded by (peg.126) or (peg.2103).
- Phosphate + Nicotinate D-ribonucleoside <=> Niacin + Ribose 1-phosphate in the cytosol. Nicotinate D-ribonucleoside:orthophosphate ribosyltransferase (EC 2.4.2.1), encoded by (peg.126) or (peg.2103).
- Phosphate + N-Ribosylnicotinamide <=> Nicotinamide + Ribose 1-phosphate in the cytosol. N-Ribosylnicotinamide:orthophosphate ribosyltransferase (EC 2.4.2.1), encoded by (peg.126) or (peg.2103).
- fe3 [extracellular] => fe3 [cytosol]. FE3t4, encoded by peg.320 and peg.320 and peg.321.
- H2O [cytosol] + ATP [cytosol] + L-Methionine S-oxide [extracellular] => ADP [cytosol] + Phosphate [cytosol] + H+ [cytosol] + L-Methionine S-oxide [cytosol]. L-methionine S-oxide transport via ABC system, encoded by (peg.812 and peg.813 and peg.814 and peg.433 and peg.812 and peg.813) or (peg.433 and peg.434 and peg.435 and peg.433 and peg.812 and peg.813) or (peg.812 and peg.813 and peg.814 and peg.2412 and peg.812 and peg.813) or (peg.433 and peg.434 and peg.435 and peg.2412 and peg.812 and peg.813) or (peg.812 and peg.813 and peg.814 and peg.812 and peg.812 and peg.813) or (peg.433 and peg.434 and peg.435 and peg.812 and peg.812 and peg.813) or (peg.812 and peg.813 and peg.814 and peg.433 and peg.433 and peg.434) or (peg.433 and peg.434 and peg.435 and peg.433 and peg.433 and peg.434) or (peg.812 and peg.813 and peg.814 and peg.2412 and peg.433 and peg.434) or (peg.433 and peg.434 and peg.435 and peg.2412 and peg.433 and peg.434) or (peg.812 and peg.813 and peg.814 and peg.812 and peg.433 and peg.434) or (peg.433 and peg.434 and peg.435 and peg.812 and peg.433 and peg.434).
- FADH2 + Ubiquinone-8 <=> FAD + Ubiquinol-8 in the cytosol. succinate dehyrdogenase, encoded by peg.1053 and peg.1054 and peg.1053.
- H2O + H+ + dCMP => NH3 + dUMP in the cytosol. dCMP aminohydrolase (EC 3.5.4.12), encoded by peg.1578.
- H2O + dUMP => Phosphate + H+ + Deoxyuridine in the cytosol. 5'-nucleotidase (dUMP) (EC 3.1.3.5), encoded by UNIVERSAL.
- H2O + H+ + L-2-Lysophosphatidylethanolamine => Glycerophosphoethanolamine + ocdca in the cytosol. Lysophospholipase L1 (2-acylglycerophosphoethanolamine, n-C18:0) (periplasm) (EC 3.1.1.5), encoded by (peg.1751) or (peg.1207).
- (S)-Hydroxyhexanoyl-CoA <=> H2O + (2E)-Hexenoyl-CoA in the cytosol. (S)-Hydroxyhexanoyl-CoA hydro-lyase (EC 4.2.1.17), encoded by peg.212.
- NADH + H+ + (2E)-Hexenoyl-CoA => NAD + Hexanoyl-CoA in the cytosol. acyl-CoA dehydrogenase (hexanoyl-CoA) (EC 1.3.99.3), encoded by (peg.164) or (peg.2241).
- H2O [cytosol] + ATP [cytosol] + fe3 [extracellular] => ADP [cytosol] + Phosphate [cytosol] + H+ [cytosol] + fe3 [cytosol]. Fe3+-ABC transport (EC 3.6.3.30, 7.2.2.e), encoded by UNIVERSAL.
- H+ [extracellular] + XAN [extracellular] <=> H+ [cytosol] + XAN [cytosol]. Xanthine ion-coupled transport (EC 2.A.40.-.-), encoded by peg.387.
- H2O [cytosol] + ATP [cytosol] + Ni2+ [extracellular] => ADP [cytosol] + Phosphate [cytosol] + H+ [cytosol] + Ni2+ [cytosol]. Nickel-ABC transport (EC 3.6.3.24, 7.2.2.i), encoded by peg.2631.
- H2O [cytosol] + ATP [cytosol] + gly-asp-L [extracellular] => ADP [cytosol] + Phosphate [cytosol] + H+ [cytosol] + gly-asp-L [cytosol]. Dipeptide transport via ABC system (gly-asp) (EC 3.6.3.23), encoded by peg.188.
- H2O [cytosol] + ATP [cytosol] + Hg2+ [cytosol] => ADP [cytosol] + Phosphate [cytosol] + H+ [cytosol] + Hg2+ [extracellular]. Mercury (Hg+2) ABC transporter, encoded by peg.669.
- H2O [cytosol] + ATP [cytosol] + Ferrichrome [extracellular] => ADP [cytosol] + Phosphate [cytosol] + H+ [cytosol] + Ferrichrome [cytosol]. Ferrichrome ABC transport, encoded by (peg.2136 and peg.2137 and peg.2138) or (peg.945).
- GDP + trdrd => H2O + dGDP + trdox in the cytosol. Ribonucleotide reductase: GDP (EC 1.17.4.1), encoded by peg.730 and peg.731 and peg.730 and peg.730 and peg.731 and peg.732.
- ATP => PPi + cAMP in the cytosol. ATP pyrophosphate-lyase (cyclizing) (EC 4.6.1.1), encoded by peg.908.
- Sulfate [extracellular] + H+ [extracellular] <=> Sulfate [cytosol] + H+ [cytosol]. sulfate transport in via proton symport (EC 2.A.53.-.-), encoded by UNIVERSAL.
- O2 [extracellular] <=> O2 [cytosol]. O2 transport via diffusion, spontaneous (no gene).
- ATP + GTP <=> AMP + Guanosine 5'-triphosphate,3'-diphosphate in the cytosol. ATP:GTP 3'-pyrophosphotransferase (EC 2.7.6.5), encoded by peg.2679.
- H+ [extracellular] + L-Lactate [extracellular] <=> H+ [cytosol] + L-Lactate [cytosol]. L-lactate reversible transport via proton symport, encoded by (peg.100) or (peg.2325).
- CO2 [extracellular] <=> CO2 [cytosol]. CO2 transport via diffusion, spontaneous (no gene).
- ATP + NH3 + Undecaprenyl-diphospho-N-acetylmuramoyl-(N-acetylglucosamine)-L-alanyl-D-glutamyl-L-lysyl-D-alanyl-D-alanine => ADP + Phosphate + H+ + Undecaprenyl-diphospho-N-acetylmuramoyl-(N-acetylglucosamine)-L-alanyl-D-glutaminyl-L-lysyl-D-alanyl-D-alanine in the cytosol. Undecaprenyl-diphospho-N-acetylmuramoyl-(N-acetylglucosamine)- (EC 6.3.1.2), encoded by peg.1214.
- H2O [cytosol] + ATP [cytosol] + L-alanylglycine [extracellular] => ADP [cytosol] + Phosphate [cytosol] + H+ [cytosol] + L-alanylglycine [cytosol]. Dipeptide transport via ABC system (ala-gly) (EC 3.6.3.23, 3.A.1.5.-), encoded by peg.188.
- H+ + L-2-Amino-acetoacetate => CO2 + Aminoacetone in the cytosol. L-2-amino-3-oxobutanoate decarboxylation (spontaneous), spontaneous (no gene).
- (S)-Hydroxydecanoyl-CoA <=> H2O + (2E)-Decenoyl-CoA in the cytosol. (S)-Hydroxydecanoyl-CoA hydro-lyase (EC 4.2.1.17), encoded by peg.212.
- NADH + H+ + (2E)-Decenoyl-CoA => NAD + Decanoyl-CoA in the cytosol. acyl-CoA dehydrogenase (decanoyl-CoA) (EC 1.3.99.3), encoded by (peg.164) or (peg.2241).
- H2O + 4-(Phosphonooxy)-threonine => Phosphate + H+ + 4-Hydroxy-L-threonine in the cytosol. O-Phospho-4-hydroxy-L-threonine phospho-lyase (adding water) (EC 4.2.3.1), encoded by peg.1263.
- H2O + 4-Guanidinobutanamide => NH3 + 4-Guanidinobutanoate in the cytosol. 4-Guanidinobutanamide amidohydrolase (EC 3.5.1.4), encoded by peg.2001.
- H2O [cytosol] + ATP [cytosol] + Cbl [extracellular] => ADP [cytosol] + Phosphate [cytosol] + H+ [cytosol] + Cbl [cytosol]. Cob(1)alamin transport via ABC system (EC 3.6.3.33), encoded by peg.586.
- H2O + NAD + Aminoacetaldehyde <=> NADH + Glycine + 2 H+ in the cytosol. aldehyde dehydrogenase (aminoacetaldehyde, NAD), encoded by (peg.1903) or (peg.2087).
- Glycine [extracellular] <=> Glycine [cytosol]. Glycine transporter, encoded by peg.2396.
- Glycine [extracellular] + H+ [extracellular] <=> Glycine [cytosol] + H+ [cytosol]. glycine transport in/out via proton symport (EC 2.A.3.1.-), encoded by peg.2396.
- 2,3-Dihydroxy-3-methylvalerate => H2O + (R)-2-Oxo-3-methylpentanoate in the cytosol. dihydroxy-acid dehydratase (2,3-dihydroxy-3-methylpentanoate) (EC 4.2.1.9), encoded by peg.2020.
- H+ + 5-Hydroxy-2-oxo-4-ureido-2,5-dihydro-1H-imidazole-5-carboxylate => CO2 + (R)-Allantoin in the cytosol. rxn04457, encoded by UNIVERSAL.
- H2O + H+ + 2-Phenylacetamide => NH3 + PACT in the cytosol. 2-phenylacetamide amidohydrolase (EC 3.5.1.4), encoded by peg.2001.
- 0.5 O2 [cytosol] + 2.5 H+ [cytosol] + Ubiquinol-8 [cytosol] => H2O [cytosol] + 2.5 H+ [extracellular] + Ubiquinone-8 [cytosol]. cytochrome oxidase bo3 (ubiquinol-8: 2.5 protons), encoded by peg.991 and peg.991 and peg.992.
- H2O [cytosol] + ATP [cytosol] + Carnitine [extracellular] => ADP [cytosol] + Phosphate [cytosol] + H+ [cytosol] + Carnitine [cytosol]. Carnitine-ABC transport, encoded by peg.2403 and peg.2404 and peg.2405 and peg.2406 and peg.2403 and peg.2404 and peg.2405 and peg.2403 and peg.2403 and peg.2404.
- H+ [extracellular] + Nitrate [extracellular] <=> H+ [cytosol] + Nitrate [cytosol]. nitrate transport in via proton symport, encoded by peg.2346.
- 2 H+ [cytosol] + Nitrate [cytosol] + mql7 [cytosol] <=> H2O [cytosol] + 2 H+ [extracellular] + Nitrite [cytosol] + Menaquinone 7 [cytosol]. nitrate reductase (EC 1.7.99.4), encoded by peg.2351 and peg.2352 and peg.2353 and peg.2354 and peg.2351 and peg.2351 and peg.2352 and peg.2353 and peg.2351 and peg.2352.
- H+ [extracellular] + Nitrite [cytosol] => H+ [cytosol] + Nitrite [extracellular]. nitrite transport out via proton antiport, encoded by peg.2346.
- H+ [extracellular] + Nitrite [extracellular] <=> H+ [cytosol] + Nitrite [cytosol]. nitrite transport in via proton symport, encoded by peg.2346.
- Nitrite + Cytochrome c3+ <=> Cytochrome c2+ + Nitrate in the cytosol. Nitrite:(acceptor) oxidoreductase (EC 1.7.99.4), encoded by peg.2351 and peg.2352.
- 2 H+ + Nitrate => H2O + Nitrite in the cytosol. rxn00574, spontaneous (no gene).
- 3 NADH + 5 H+ + Nitrite => 2 H2O + 3 NAD + NH3 in the cytosol. ammonium-hydroxide:NADP+ oxidoreductase (EC 1.7.1.4), encoded by peg.2356 and peg.2357 and peg.2356.
- ADP + trdrd => H2O + dADP + trdox in the cytosol. Ribonucleotide reductase: ADP (EC 1.17.4.1), encoded by peg.730 and peg.731 and peg.730 and peg.730 and peg.731 and peg.732.
- H2O [cytosol] + ATP [cytosol] + Gly-Met [extracellular] => ADP [cytosol] + Phosphate [cytosol] + H+ [cytosol] + Gly-Met [cytosol]. Dipeptide transport via ABC system (gly-met) (EC 3.6.3.23, 3.A.1.5.-), encoded by peg.188.
- H+ [extracellular] + Uracil [extracellular] <=> H+ [cytosol] + Uracil [cytosol]. Uracil ion-coupled transport (EC 2.A.40.-.-), encoded by peg.1104.
- 0.7706 ATP + 0.9496 GTP + 0.5853 CTP + 0.6331 UTP <=> 2.9386 PPi + mRNA in the cytosol. mRNA synthesis, encoded by peg.2648 and peg.1552 and peg.18 and peg.19 and peg.2181 and peg.1608 and peg.18 and peg.1145 and peg.519 and peg.520 and peg.1838 and peg.519 and peg.1138 and peg.1388 and peg.1171.
- NAD + (S)-Hydroxyhexanoyl-CoA <=> NADH + H+ + 3-Oxohexanoyl-CoA in the cytosol. (S)-Hydroxyhexanoyl-CoA:NAD+ oxidoreductase (EC 1.1.1.35), encoded by (peg.2304) or (peg.212).
- UTP + Cytidine <=> UDP + CMP in the cytosol. UTP:cytidine 5'-phosphotransferase (EC 2.7.1.48), encoded by peg.1598.
- UDP-glucose + 1,2-Dianteisopentadecanoyl-sn-glycerol <=> UDP + Monoglucosyl-1,2 dianteisopentadecanoylglycerol in the cytosol. anteisopentadecanoyl-UDP-glucosyltransferase (monoglucosyl), encoded by peg.923.
- UDP-glucose + Monoglucosyl-1,2 dianteisopentadecanoylglycerol <=> UDP + Diglucosyl-1,2 dianteisopentadecanoylglycerol in the cytosol. anteisopentadecanoyl-UDP-glucosyltransferase (diglucosyl), encoded by peg.923.
- H2O [cytosol] + ATP [cytosol] + Ala-His [extracellular] => ADP [cytosol] + Phosphate [cytosol] + H+ [cytosol] + Ala-His [cytosol]. Dipeptide transport via ABC system (ala-his) (EC 3.6.3.23, 3.A.1.5.-), encoded by peg.188.
- L-Arginine [extracellular] + Ornithine [cytosol] <=> L-Arginine [cytosol] + Ornithine [extracellular]. arginine/ornithine antiporter, encoded by (peg.1075) or (peg.2570).
- NADPH + O2 + L-Arginine <=> H2O + NADP + N-(omega)-Hydroxyarginine in the cytosol. L-Arginine,NADPH:oxygen oxidoreductase (nitric-oxide-forming) (EC 1.14.13.39), encoded by peg.1897.
- NADPH + O2 + 2 N-(omega)-Hydroxyarginine <=> NADP + 3 H+ + 2 Citrulline + 2 NO in the cytosol. N-(omega)-Hydroxyarginine,NADPH:oxygen oxidoreductase (EC 1.14.13.39), encoded by peg.1897.
- NADPH + 2 O2 + 2 NO => NADP + H+ + 2 Nitrate in the cytosol. nitric oxide, NADPH2:oxygen oxidoreductase (EC 1.14.12.17), encoded by peg.221.
- NADH + 2 O2 + 2 NO => NAD + H+ + 2 Nitrate in the cytosol. nitric oxide, NAD(P)H2:oxygen oxidoreductase (EC 1.14.12.17), encoded by peg.221.
- 24 UDP-N-acetylglucosamine + Anteisopentadecanoyllipoteichoic acid (n=24), linked, unsubstituted <=> 24 UDP + Anteisopentadecanoyllipoteichoic acid (n=24), linked, N-acetyl-D-glucosamine in the cytosol. anteisopentadecanoyl-lipoteichoic acid synthesis (n=24), linked, N-acetylglucosamine substituted (EC 2.7.8.-), encoded by peg.747.
- UDP-glucose + 1,2-Diacyl-sn-glycerol dioctadecanoyl <=> UDP + Monoglucosyl-1,2 distearoylglycerol in the cytosol. stearoyl-UDP-glucosyltransferase (monoglucosyl), encoded by peg.923.
- UDP-glucose + Monoglucosyl-1,2 distearoylglycerol <=> UDP + Diglucosyl-1,2 distearoylglycerol in the cytosol. stearoyl-UDP-glucosyltransferase (diglucosyl), encoded by peg.923.
- 24 CDPglycerol + Diglucosyl-1,2 distearoylglycerol <=> 24 CMP + Stearoyllipoteichoic acid (n=24), linked, unsubstituted in the cytosol. stearoyl-lipoteichoic acid synthesis (n=24), linked, unsubstituted (EC 2.7.8.12), encoded by INITIAL GAP FILLING.
- 24 ATP + 24 D-Alanine + Stearoyllipoteichoic acid (n=24), linked, unsubstituted => 24 PPi + 24 AMP + Stearoyllipoteichoic acid (n=24), linked, D-alanine substituted in the cytosol. stearoyl-lipoteichoic acid synthesis (n=24), unlinked, D-alanine substituted, encoded by peg.838.
- 24 UDP-glucose + Stearoyllipoteichoic acid (n=24), linked, unsubstituted <=> 24 UDP + Stearoyllipoteichoic acid (n=24), linked, glucose substituted in the cytosol. stearoyl-lipoteichoic acid synthesis (n=24), linked, glucose substituted (EC 2.4.1.52), encoded by peg.541.
- 24 UDP-N-acetylglucosamine + Stearoyllipoteichoic acid (n=24), linked, unsubstituted <=> 24 UDP + Stearoyllipoteichoic acid (n=24), linked, N-acetyl-D-glucosamine in the cytosol. stearoyl-lipoteichoic acid synthesis (n=24), linked, N-acetylglucosamine substituted (EC 2.7.8.-), encoded by peg.747.
- H+ + 2-isopropyl-3-oxosuccinate => CO2 + 4MOP in the cytosol. 2-Oxo-4-methyl-3-carboxypentanoate decarboxylation, spontaneous (no gene).
- (S)-3-Hydroxyhexadecanoyl-CoA <=> H2O + (2E)-Hexadecenoyl-CoA in the cytosol. (S)-3-Hydroxyhexadecanoyl-CoA hydro-lyase (EC 4.2.1.17), encoded by peg.212.
- NADH + H+ + (2E)-Hexadecenoyl-CoA => NAD + Palmitoyl-CoA in the cytosol. acyl-CoA dehydrogenase (hexadecanoyl-CoA) (EC 1.3.99.3), encoded by (peg.164) or (peg.2241).
- UDP + trdrd => H2O + dUDP + trdox in the cytosol. 2'-Deoxyuridine 5'-diphosphate:oxidized-thioredoxin (EC 1.17.4.1), encoded by peg.730 and peg.731 and peg.730 and peg.730 and peg.731 and peg.732.
- NADH + O2 + 2 H+ + 3-Methylsalicylate => H2O + NAD + CO2 + 3-Methylcatechol in the cytosol. salicylate,NADH:oxygen oxidoreductase (EC 1.14.13.1), encoded by peg.2262.
- H2O + Benzamide => NH3 + Benzoate in the cytosol. Acylamide aminohydrolase (EC 3.5.1.4), encoded by peg.2001.
- H2O [cytosol] + ATP [cytosol] + Pb [cytosol] => ADP [cytosol] + Phosphate [cytosol] + H+ [cytosol] + Pb [extracellular]. Lead (Pb+2) ABC transporter, encoded by peg.669.
- ATP + Cytidine <=> ADP + CMP in the cytosol. ATP:cytidine 5'-phosphotransferase (EC 2.7.1.48), encoded by peg.1598.
- H+ [extracellular] + K+ [extracellular] => H+ [cytosol] + K+ [cytosol]. potassium irreversible transport via proton symporter (EC 2.A.37.-.-), encoded by peg.993.
- Co2+ [extracellular] => Co2+ [cytosol]. cobalt transport in/out via permease (no H+), encoded by (peg.2303) or (peg.2335).
- NADH + O2 + 2 H+ + SALC => H2O + NAD + CO2 + Catechol in the cytosol. salicylate,NADH:oxygen oxidoreductase (1-hydroxylating, (EC 1.14.13.1), encoded by peg.2262.
- H2O [cytosol] + ATP [cytosol] + Heme [extracellular] => ADP [cytosol] + Phosphate [cytosol] + Heme [cytosol] + H+ [cytosol]. Heme-ABC transport, encoded by (peg.2136 and peg.2137 and peg.2136 and peg.2137 and peg.2138 and peg.2136) or (peg.2136 and peg.2137 and peg.945 and peg.2136).
- H2O + Heme + Farnesyldiphosphate <=> PPi + hemeO in the cytosol. Heme O synthase (EC 2.5.1.-), encoded by peg.1021.
- 3 O2 + Heme <=> 2 H+ + Heme D in the cytosol. Heme D synthase, encoded by INITIAL GAP FILLING.
- H2O [cytosol] + ATP [cytosol] + ala-L-asp-L [extracellular] => ADP [cytosol] + Phosphate [cytosol] + H+ [cytosol] + ala-L-asp-L [cytosol]. Dipeptide transport via ABC system (ala-asp) (EC 3.6.3.23, 3.A.1.5.-), encoded by peg.188.
- H2O + Acetamide => NH3 + Acetate in the cytosol. Acetamide amidohydrolase (EC 3.5.1.4), encoded by peg.2001.
- 24 UDP-N-acetylglucosamine + Isohexadecanoyllipoteichoic acid (n=24), linked, unsubstituted <=> 24 UDP + Isohexadecanoyllipoteichoic acid (n=24), linked, N-acetyl-D-glucosamine in the cytosol. isohexadecanoyl-lipoteichoic acid synthesis (n=24), linked, N-acetylglucosamine substituted (EC 2.7.8.-), encoded by peg.747.
- NADH + H+ + Lipoylprotein => NAD + Dihydrolipolprotein in the cytosol. dihydrolipoylprotein:NAD+ oxidoreductase (EC 1.8.1.4), encoded by (peg.808 and peg.1526 and peg.2704 and peg.1526) or (peg.303 and peg.1526 and peg.2704 and peg.1526).
- ATP + CoA + H+ + fa6 => PPi + AMP + fa6coa in the cytosol. FACOAL160(ISO) (EC 6.2.1.3), encoded by (peg.214) or (peg.551).
- H+ [extracellular] + D-Alanine [extracellular] <=> H+ [cytosol] + D-Alanine [cytosol]. D-alanine transport in via proton symport (EC 2.A.3.1.-), encoded by peg.2396.
- 24 ATP + 24 D-Alanine + Isopentadecanoyllipoteichoic acid (n=24), linked, unsubstituted => 24 PPi + 24 AMP + Isopentadecanoyllipoteichoic acid (n=24), linked, D-alanine substituted in the cytosol. isopentadecanoyl-lipoteichoic acid synthesis (n=24), unlinked, D-alanine substituted, encoded by peg.838.
- 24 ATP + 24 D-Alanine + Palmitoyllipoteichoic acid (n=24), linked, unsubstituted => 24 PPi + 24 AMP + Palmitoyllipoteichoic acid (n=24), linked, D-alanine substituted in the cytosol. palmitoyl-lipoteichoic acid synthesis (n=24), unlinked, D-alanine substituted, encoded by peg.838.
- 24 ATP + 24 D-Alanine + Isohexadecanoyllipoteichoic acid (n=24), linked, unsubstituted => 24 PPi + 24 AMP + Isohexadecanoyllipoteichoic acid (n=24), linked, D-alanine substituted in the cytosol. isohexadecanoyl-lipoteichoic acid synthesis (n=24), unlinked, D-alanine substituted, encoded by peg.838.
- 24 ATP + 24 D-Alanine + Anteisoheptadecanoyllipoteichoic acid (n=24), linked, unsubstituted => 24 PPi + 24 AMP + Anteisoheptadecanoyllipoteichoic acid (n=24), linked, D-alanine substituted in the cytosol. anteisoheptadecanoyl-lipoteichoic acid synthesis (n=24), unlinked, D-alanine substituted, encoded by peg.838.
- 24 ATP + 24 D-Alanine + Myristoyllipoteichoic acid (n=24), linked, unsubstituted => 24 PPi + 24 AMP + 2 H+ + Myristoyllipoteichoic acid (n=24), linked, D-alanine substituted in the cytosol. myristoyl-lipoteichoic acid synthesis (n=24), unlinked, D-alanine substituted, encoded by peg.838.
- 24 ATP + 24 D-Alanine + Isotetradecanoyllipoteichoic acid (n=24), linked, unsubstituted => 24 PPi + 24 AMP + Isotetradecanoyllipoteichoic acid (n=24), linked, D-alanine substituted in the cytosol. isotetradecanoyl-lipoteichoic acid synthesis (n=24), unlinked, D-alanine substituted, encoded by peg.838.
- 24 ATP + H+ + 24 D-Alanine + Anteisopentadecanoyllipoteichoic acid (n=24), linked, unsubstituted => 24 PPi + 24 AMP + Anteisopentadecanoyllipoteichoic acid (n=24), linked, D-alanine substituted in the cytosol. anteisopentadecanoyl-lipoteichoic acid synthesis (n=24), unlinked, D-alanine substituted, encoded by peg.838.
- ATP + 2 D-Alanine => ADP + Phosphate + H+ + Ala-Ala in the cytosol. D-AlanineD-Alanine ligase (ADP-forming) (EC 6.3.2.4), encoded by peg.2049.
- ATP + Ala-Ala + UDP-N-acetylmuramoyl-L-alanyl-D-gamma-glutamyl-meso-2-6-diaminopimelate => ADP + Phosphate + H+ + UDP-N-acetylmuramoyl-L-alanyl-D-glutamyl-6-carboxy-L-lysyl-D-alanyl- D-alanine in the cytosol. UDP-N-acetylmuramoyl-L-alanyl-D-glutamyl-meso-2,6- (EC 6.3.2.10), encoded by peg.2048.
- 24 UDP-glucose + Palmitoyllipoteichoic acid (n=24), linked, unsubstituted <=> 24 UDP + Palmitoyllipoteichoic acid (n=24), linked, glucose substituted in the cytosol. palmitoyl-lipoteichoic acid synthesis (n=24), linked, glucose substituted (EC 2.4.1.52), encoded by peg.541.
- H2O [cytosol] + ATP [cytosol] + Maltose [extracellular] => ADP [cytosol] + Phosphate [cytosol] + H+ [cytosol] + Maltose [cytosol]. Maltose-ABC transport (EC 3.6.3.18, 3.6.3.19, 3.A.1.1.-), encoded by peg.193.
- H+ + 5-Hydroxy-2-oxo-4-ureido-2,5-dihydro-1H-imidazole-5-carboxylate => CO2 + (S)(+)-Allantoin_C4H6N4O3 in the cytosol. rxn04456 (EC 4.1.1.-), encoded by UNIVERSAL.
- UTP + trdrd => H2O + dUTP + trdox in the cytosol. Ribonucleotide reductase: UTP (EC 1.17.4.2), encoded by peg.2554.
- H2O [cytosol] + ATP [cytosol] + Thiamin [extracellular] => ADP [cytosol] + Phosphate [cytosol] + H+ [cytosol] + Thiamin [cytosol]. Thiamin-ABC transport (EC 7.6.2.p), encoded by peg.2688 and peg.2688 and peg.982.
- H2O + 2',3'-Cyclic AMP => 3'-AMP in the cytosol. 2',3'-Cyclic AMP 3'-nucleotidohydrolase (EC 3.1.4.16), encoded by (peg.135) or (peg.930).
- H2O [cytosol] + ATP [cytosol] + Choline [extracellular] => ADP [cytosol] + Phosphate [cytosol] + H+ [cytosol] + Choline [cytosol]. Choline-ABC transport, encoded by peg.2403 and peg.2404 and peg.2405 and peg.2406 and peg.2403 and peg.2404 and peg.2405 and peg.2403 and peg.2403 and peg.2404.